Pathway: Amino sugar and nucleotide sugar metabolism - Corynebacterium pseudotuberculosis 3/99-5
KEGG pathway cpl00520
Organism: Corynebacterium pseudotuberculosis 3/99-5 (Prokaryotes > Bacteria > Actinomycetota > Corynebacterium)
Genes are placed on KEGG's reference pathway by orthology. The organism may not use every step.
Class: Metabolism > Glycan biosynthesis and metabolism

UDP-MurNAc biosynthesis, Fru-6P => UDP-MurNAc (module M00995, complete in this genome):
1. D-Fructose 6-phosphate => D-Glucosamine 6-phosphate. L-Glutamine + D-Fructose 6-phosphate <=> L-Glutamate + D-Glucosamine 6-phosphate (R00768, EC 2.6.1.16). Catalysed by glutamine---fructose-6-phosphate transaminase (isomerizing): glmS (Cp3995_1550).
2. D-Glucosamine 6-phosphate <=> alpha-D-Glucosamine 1-phosphate. alpha-D-Glucosamine 1-phosphate <=> D-Glucosamine 6-phosphate (R02060, EC 5.4.2.10). Catalysed by phosphoglucosamine mutase: glmM (Cp3995_0411).
3. alpha-D-Glucosamine 1-phosphate => N-Acetyl-alpha-D-glucosamine 1-phosphate. Acetyl-CoA + alpha-D-Glucosamine 1-phosphate <=> CoA + N-Acetyl-alpha-D-glucosamine 1-phosphate (R05332, EC 2.3.1.157). Catalysed by bifunctional UDP-N-acetylglucosamine pyrophosphorylase / glucosamine-1-phosphate N-acetyltransferase: glmU (Cp3995_0717).
4. N-Acetyl-alpha-D-glucosamine 1-phosphate => UDP-N-acetyl-alpha-D-glucosamine. UTP + N-Acetyl-alpha-D-glucosamine 1-phosphate <=> Diphosphate + UDP-N-acetyl-alpha-D-glucosamine (R00416, EC 2.7.7.23). Catalysed by bifunctional UDP-N-acetylglucosamine pyrophosphorylase / glucosamine-1-phosphate N-acetyltransferase: glmU.
5. UDP-N-acetyl-alpha-D-glucosamine => UDP-N-acetyl-3-(1-carboxyvinyl)-D-glucosamine. Phosphoenolpyruvate + UDP-N-acetyl-alpha-D-glucosamine <=> UDP-N-acetyl-3-(1-carboxyvinyl)-D-glucosamine + Orthophosphate (R00660, EC 2.5.1.7). Catalysed by UDP-N-acetylglucosamine 1-carboxyvinyltransferase: murA (Cp3995_1743).
6. UDP-N-acetyl-3-(1-carboxyvinyl)-D-glucosamine => UDP-N-acetylmuramate. UDP-N-acetylmuramate + NAD+ <=> UDP-N-acetyl-3-(1-carboxyvinyl)-D-glucosamine + NADH + H+ (R03191, EC 1.3.1.98). Catalysed by UDP-N-acetylmuramate dehydrogenase: murB (Cp3995_0257). Alternatively: UDP-N-acetylmuramate + NADP+ <=> UDP-N-acetyl-3-(1-carboxyvinyl)-D-glucosamine + NADPH + H+ (R03192, EC 1.3.1.98). Catalysed by UDP-N-acetylmuramate dehydrogenase: murB.

UDP-Glc biosynthesis, Glc => UDP-Glc (module M00549, complete in this genome):
1. alpha-D-Glucose => alpha-D-Glucose 6-phosphate. ATP + alpha-D-Glucose <=> ADP + alpha-D-Glucose 6-phosphate (R01786, EC 2.7.1.2). Catalysed by glucokinase: glk (Cp3995_1455), nanK (Cp3995_2128). Alternatively: Polyphosphate + alpha-D-Glucose <=> Polyphosphate + alpha-D-Glucose 6-phosphate (R02189, EC 2.7.1.63). Catalysed by polyphosphate glucokinase: ppgK (Cp3995_1234).
2. alpha-D-Glucose 6-phosphate <=> D-Glucose 1-phosphate. D-Glucose 1-phosphate <=> alpha-D-Glucose 6-phosphate (R00959, EC 5.4.2.2). Catalysed by phosphoglucomutase: pgm1 (Cp3995_1736).
3. D-Glucose 1-phosphate <=> UDP-glucose. UTP + D-Glucose 1-phosphate <=> Diphosphate + UDP-glucose (R00289, EC 2.7.7.9). Catalysed by UTP--glucose-1-phosphate uridylyltransferase: galU (Cp3995_0679).

GDP-Man biosynthesis, Fru-6P => GDP-Man (module M01000, complete in this genome):
1. D-Fructose 6-phosphate <=> D-Mannose 6-phosphate. D-Mannose 6-phosphate <=> D-Fructose 6-phosphate (R00772, EC 5.3.1.8). Catalysed by mannose-6-phosphate isomerase: manA (Cp3995_0517).
2. D-Mannose 6-phosphate <=> D-Mannose 1-phosphate (R01818, EC 5.4.2.8). Catalysed by phosphomannomutase: pmmB (Cp3995_0165), manB (Cp3995_0478), manB (Cp3995_0514).
3. D-Mannose 1-phosphate <=> GDP-mannose. GTP + D-Mannose 1-phosphate <=> Diphosphate + GDP-mannose (R00885, EC 2.7.7.13). Catalysed by mannose-1-phosphate guanylyltransferase: manC (Cp3995_0510).

UDP-Gal biosynthesis, Gal => UDP-Gal (module M00554, complete in this genome):
1. alpha-D-Galactose => alpha-D-Galactose 1-phosphate. ATP + alpha-D-Galactose <=> ADP + alpha-D-Galactose 1-phosphate (R01092, EC 2.7.1.6). Catalysed by galactokinase: galK (Cp3995_0822), Cp3995_1528.
2. alpha-D-Galactose 1-phosphate <=> UDP-alpha-D-galactose. UDP-glucose + alpha-D-Galactose 1-phosphate <=> D-Glucose 1-phosphate + UDP-alpha-D-galactose (R00955, EC 2.7.7.12). Catalysed by UDPglucose--hexose-1-phosphate uridylyltransferase: galT (Cp3995_0821).

UDP-Galf biosynthesis, UDP-Glc => UDP-Galf (module M01004, complete in this genome):
1. UDP-glucose <=> UDP-alpha-D-galactose (R00291, EC 5.1.3.2). Catalysed by UDP-glucose 4-epimerase: galE (Cp3995_1245).
2. UDP-alpha-D-galactose <=> UDP-alpha-D-galactofuranose (R00505, EC 5.4.99.9). Catalysed by UDP-galactopyranose mutase: glf (Cp3995_2023).

Further reactions:
  UDP-glucose => UDP-glucuronate. UDP-glucose + H2O + 2 NAD+ <=> UDP-glucuronate + 2 NADH + 2 H+ (R00286, EC 1.1.1.22). Catalysed by UDPglucose 6-dehydrogenase: udgA (Cp3995_1984).
  D-Glucosamine 6-phosphate => D-Fructose 6-phosphate. D-Glucosamine 6-phosphate + H2O <=> D-Fructose 6-phosphate + Ammonia (R00765, EC 3.5.99.6). Catalysed by glucosamine-6-phosphate deaminase: nagB (Cp3995_2125).
  N-Acetyl-D-mannosamine 6-phosphate <=> N-Acetyl-D-glucosamine 6-phosphate. N-Acetyl-D-glucosamine 6-phosphate <=> N-Acetyl-D-mannosamine 6-phosphate (R02087, EC 5.1.3.9). Catalysed by N-acylglucosamine-6-phosphate 2-epimerase: nanE (Cp3995_2127).
  N-Acetyl-D-glucosamine 6-phosphate => D-Glucosamine 6-phosphate. N-Acetyl-D-glucosamine 6-phosphate + H2O <=> D-Glucosamine 6-phosphate + Acetate (R02059, EC 3.5.1.25). Catalysed by N-acetylglucosamine-6-phosphate deacetylase: nagA1 (Cp3995_2126).
  Chitobiose => N-Acetyl-D-glucosamine. Chitobiose + H2O <=> 2 N-Acetyl-D-glucosamine (R00022, EC 3.2.1.52). Catalysed by beta-N-acetylhexosaminidase: nagA (Cp3995_1989).
  alpha-D-Glucose 6-phosphate <=> beta-D-Fructose 6-phosphate (R02740, EC 5.3.1.9). Catalysed by glucose-6-phosphate isomerase: pgi (Cp3995_0649).
  alpha-D-Glucose 6-phosphate <=> D-Fructose 6-phosphate (R13199, EC 5.3.1.9). Catalysed by glucose-6-phosphate isomerase: pgi.
  D-Glucose 1-phosphate <=> ADP-glucose. ATP + D-Glucose 1-phosphate <=> Diphosphate + ADP-glucose (R00948, EC 2.7.7.27). Catalysed by glucose-1-phosphate adenylyltransferase: glgC (Cp3995_0801).
  D-Glucose 1-phosphate => dTDP-glucose. dTTP + D-Glucose 1-phosphate <=> Diphosphate + dTDP-glucose (R02328, EC 2.7.7.24). Catalysed by glucose-1-phosphate thymidylyltransferase: rfbA (Cp3995_0235).
  UDP-L-arabinose <=> UDP-L-arabinofuranose (R09009, EC 5.4.99.9). Catalysed by UDP-galactopyranose mutase: glf.

Modules complete in this genome:
  UDP-Glc biosynthesis, Glc => UDP-Glc (M00549)
  UDP-Gal biosynthesis, Gal => UDP-Gal (M00554)
  UDP-GlcNAc biosynthesis, prokaryotes, Fru-6P => UDP-GlcNAc (M00909)
  UDP-MurNAc biosynthesis, Fru-6P => UDP-MurNAc (M00995)
  UDP-Galf biosynthesis, UDP-Glc => UDP-Galf (M01004)
  GDP-Man biosynthesis, Fru-6P => GDP-Man (M01000)
